AGORA2 Enterococcus faecium 9731349 1: Cell wall biosynthesis
Organism: Enterococcus faecium 9731349 1
57 reactions and 27 genes.

1. CDP-glycerol polyglycerophosphate glycerophosphotransferase
   N-Acetyl-beta-D-mannosaminyl-1,4-N-acetyl-D- glucosaminyldiphosphoundecaprenol + 45 CDPglycerol <-> 45 CMP + 45 H+ + Prenol-45n teichoic acid  (cytosol)
   MetaNetX MNXR28650

2. D-alanine-polyphosphoribitol ligase
   45 D-alanine + 45 ATP + Prenol-45n teichoic acid -> 45 AMP + 45 H2O + 45 Diphosphate + Prenol-45n teichoic acid-alanine substituted  (cytosol)
   Genes: SGC_RS14930 and SGC_RS14935 and (SGC_RS14920 or SGC_RS14925) and SGC_RS14940
   MetaNetX MNXR28649

3. Teichoic acid D-alanine substituted export
   Peptidoglycan polymer (n-1 subunits) + Prenol-45n teichoic acid-alanine substituted <-> glycerol teichoic acid (n=45), linked, D-ala substituted + Undecaprenyl phosphate  (cytosol)
   Genes: (SGC_RS08115 or SGC_RS15485) and SGC_RS15480
   MetaNetX MNXR28654

4. UDP-N-acetylglucosamine:undecaprenylphosphate N-acetylglucosamine -1-phosphate transferase, EC 2.7.8.33
   UDP-N-acetyl-alpha-D-glucosamine(2-) + Undecaprenyl phosphate -> UMP + Undecaprenyl diphospho N-acetyl-glucosamine  (cytosol)
   Genes: SGC_RS15430
   MetaNetX MNXR81467

5. Minor teichoic acid synthesis (n=30)
   H2O + 30 UDP-N-acetyl-D-galactosamine(2-) + 30 UDPglucose <-> minor teichoic acid (acetylgalactosamine glucose phosphate, n=30) + 30 UDP + 30 UMP  (cytosol)
   MetaNetX MNXR84311

6. phospho-N-acetylmuramoyl-pentapeptide-transferase (gamma-glutamate), EC 2.7.8.13
   UDP-N-acetylmuramoyl-L-alanyl-gamma-D-glutamyl-L-lysyl-D-alanyl-D-alanine + Undecaprenyl phosphate -> Undecaprenyl-diphospho-N-acetylmuramoyl-L-alanyl-gamma-D-glutamyl-L-lysyl-D-alanyl-D-alanine + UMP  (cytosol)
   Genes: SGC_RS15250
   MetaNetX MNXR55822

7. UDP-N-acetylglucosamine-N-acetylmuramyl-(pentapeptide)pyrophosphoryl-undecaprenol N-acetylglucosamine transferase, EC 2.4.1.227
   Undecaprenyl-diphospho-N-acetylmuramoyl-L-alanyl-gamma-D-glutamyl-L-lysyl-D-alanyl-D-alanine + UDP-N-acetyl-alpha-D-glucosamine(2-) -> H+ + Undecaprenyl-diphospho-N-acetylmuramoyl-(N-acetylglucosamine)-L-alanyl-gamma-D-glutamyl-L-lysyl-D-alanyl-D-alanine + UDP  (cytosol)
   Genes: SGC_RS15260
   MetaNetX MNXR55984

8. glutamine synthetase (uaaGgla), EC 6.3.1.2
   ATP + Ammonium + Undecaprenyl-diphospho-N-acetylmuramoyl-(N-acetylglucosamine)-L-alanyl-gamma-D-glutamyl-L-lysyl-D-alanyl-D-alanine -> ADP + H+ + phosphate + Undecaprenyl-diphospho-N-acetylmuramoyl-(N-acetylglucosamine)-L-alanyl-D-isoglutaminyl-L-lysyl-D-alanyl-D-alanine  (cytosol)
   Genes: SGC_RS14745
   MetaNetX MNXR83020

9. phospho-N-acetylmuramoyl-pentapeptide-transferase (meso-2,6-diaminopimelate), EC 2.7.8.13
   Undecaprenyl phosphate + UDP-N-acetylmuramoyl-L-alanyl-D-glutamyl-meso-2,6-diaminopimeloyl-D-alanyl-D-alanine -> Undecaprenyl-diphospho-N-acetylmuramoyl-L-alanyl-D-glutamyl-meso-2,6-diaminopimeloyl-D-alanyl-D-alanine + UMP  (cytosol)
   Genes: SGC_RS15250
   MetaNetX MNXR4101

10. UDP-N-acetylglucosamine-N-acetylmuramyl-(pentapeptide)pyrophosphoryl-undecaprenol N-acetylglucosamine transferase, EC 2.4.1.227
   UDP-N-acetyl-alpha-D-glucosamine(2-) + Undecaprenyl-diphospho-N-acetylmuramoyl-L-alanyl-D-glutamyl-meso-2,6-diaminopimeloyl-D-alanyl-D-alanine -> H+ + Undecaprenyl-diphospho-N-acetylmuramoyl-(N-acetylglucosamine)-L-ala-D-glu-meso-2,6-diaminopimeloyl-D-ala-D-ala + UDP  (cytosol)
   Genes: SGC_RS15260
   MetaNetX MNXR55985

11. glutamine synthetase (uaagmda), EC 6.3.1.2
   ATP + Ammonium + Undecaprenyl-diphospho-N-acetylmuramoyl-(N-acetylglucosamine)-L-ala-D-glu-meso-2,6-diaminopimeloyl-D-ala-D-ala -> ADP + H+ + phosphate + Undecaprenyl-diphospho-N-acetylmuramoyl-(N-acetylglucosamine)-L-alanyl-D-glutaminyl-meso-2,6-diaminopimeloyl-D-alanyl-D-alanine  (cytosol)
   Genes: SGC_RS14745
   MetaNetX MNXR83021

12. Peptidoglycan subunit synthesis
   Peptidoglycan polymer (n-1 subunits) + H+ + Undecaprenyl-diphospho-N-acetylmuramoyl-(N-acetylglucosamine)-L-ala-D-glu-meso-2,6-diaminopimeloyl-D-ala-D-ala -> Peptidoglycan polymer (n subunits) + CO2 + Undecaprenyl diphosphate  (cytosol)
   Genes: SGC_RS13630 or SGC_RS09985 or SGC_RS09360
   MetaNetX MNXR67415

13. undecaprenyl-diphosphatase, EC 3.6.1.27
   H2O + Undecaprenyl diphosphate -> H+ + phosphate + Undecaprenyl phosphate  (cytosol)
   Genes: SGC_RS07010 or SGC_RS10350
   MetaNetX MNXR55989

14. Teichoic acid glucose substituted export
   Peptidoglycan polymer (n-1 subunits) + Prenol-45n teichoic acid-glucose substituted <-> glycerol teichoic acid (n=45), linked, glucose substituted + Undecaprenyl phosphate  (cytosol)
   Genes: (SGC_RS15485 or SGC_RS08115) and SGC_RS15480
   MetaNetX MNXR28653

15. Teichoic acid unsubstituted export
   Peptidoglycan polymer (n-1 subunits) + Prenol-45n teichoic acid <-> glycerol teichoic acid (n=45), linked, unsubstituted + Undecaprenyl phosphate  (cytosol)
   Genes: (SGC_RS15485 or SGC_RS08115) and SGC_RS15480
   MetaNetX MNXR28652

16. Polyglycerol-phosphate alpha-glucosyltransferase
   Prenol-45n teichoic acid + 45 UDPglucose <-> 45 H+ + Prenol-45n teichoic acid-glucose substituted + 45 UDP  (cytosol)
   MetaNetX MNXR80491

17. glucosamine-1-phosphate N-acetyltransferase, EC 2.3.1.157
   Acetyl-CoA + D-Glucosamine 1-phosphate -> N-Acetyl-D-glucosamine 1-phosphate + CoA + H+  (cytosol)
   Genes: 1157431.3.519_5_4.peg
   MetaNetX MNXR2417

18. glutamine synthetase (uaaAgld), EC 6.3.1.2
   ATP + Ammonium + Undecaprenyl-diphospho-N-acetylmuramoyl-(N-acetylglucosamine)-L-alanyl-D-glutamyl-L-lysyl-D-alanyl-D-alanine -> ADP + H+ + phosphate + Undecaprenyl-diphospho-N-acetylmuramoyl-(N-acetylglucosamine)-L-alanyl-D-glutaminyl-L-lysyl-D-alanyl-D-alanine  (cytosol)
   Genes: SGC_RS14745
   MetaNetX MNXR83019

19. Hexadecanoyl(palmitoyl)-glycerol-3-phosphate O-acyltransferase
   Glycerol 3-phosphate + fa6coa,Iso-C16:0 CoA Isohexadecanoyl-CoA <-> 1-hexadecanoyl-sn-glycerol 3-phosphate + CoA  (cytosol)
   Genes: SGC_RS10865 and SGC_RS03915
   MetaNetX MNXR80496

20. isoheptadecanoyl-UDP-glucosyltransferase (monoglucosyl)
   1,2-Diisoheptadecanoyl-sn-glycerol + UDPglucose <-> H+ + Monoglucosyl-1,2 diisoheptadecanoylglycerol + UDP  (cytosol)
   MetaNetX MNXR80528

21. isoheptadecanoyl-UDP-glucosyltransferase (diglucosyl)
   Monoglucosyl-1,2 diisoheptadecanoylglycerol + UDPglucose <-> Diglucosyl-1,2 diisoheptadecanoylglycerol + H+ + UDP  (cytosol)
   MetaNetX MNXR80519

22. isoheptadecanoyl-lipoteichoic acid synthesis (n=24), linked, unsubstituted, EC 2.7.8.12
   24 CDPglycerol + Diglucosyl-1,2 diisoheptadecanoylglycerol <-> 24 CMP + 24 H+ + Isoheptadecanoyllipoteichoic acid (n=24), linked, unsubstituted  (cytosol)
   MetaNetX MNXR28749

23. Isoheptadecanoyl-lipoteichoic acid synthesis n=24 linked glucose substituted
   Isoheptadecanoyllipoteichoic acid (n=24), linked, unsubstituted + 24 UDPglucose <-> 24 H+ + Isoheptadecanoyllipoteichoic acid (n=24), linked, glucose substituted + 24 UDP  (cytosol)
   MetaNetX MNXR80537

24. Isoheptadecanoyl-lipoteichoic acid synthesis n=24 unlinked D-alanine substituted
   24 D-alanine + 24 ATP + Isoheptadecanoyllipoteichoic acid (n=24), linked, unsubstituted -> 24 AMP + 24 H2O + Isoheptadecanoyllipoteichoic acid (n=24), linked, D-alanine substituted + 24 Diphosphate  (cytosol)
   Genes: SGC_RS14940
   MetaNetX MNXR28776

25. isoheptadecanoyl-lipoteichoic acid synthesis (n=24), linked, N-acetylglucosamine substituted, EC 2.7.8.-
   Isoheptadecanoyllipoteichoic acid (n=24), linked, unsubstituted + 24 UDP-N-acetyl-alpha-D-glucosamine(2-) <-> 24 H+ + Isoheptadecanoyllipoteichoic acid (n=24), linked, N-acetyl-D-glucosamine + 24 UDP  (cytosol)
   Genes: SGC_RS15430
   MetaNetX MNXR67457

26. phosphoglucosamine mutase, EC 5.4.2.10
   D-Glucosamine 1-phosphate <-> D-Glucosamine 6-phosphate  (cytosol)
   Genes: 1157431.3.1761_3.peg or 1157431.3.2346_3.peg
   MetaNetX MNXR4183

27. Stearoyl-glycerol-3-phosphate O-acyltransferase
   Glycerol 3-phosphate + Stearoyl-CoA (n-C18:0CoA) -> 1-octadecanoyl-sn-glycerol 3-phosphate + CoA  (cytosol)
   Genes: SGC_RS03915 and SGC_RS10865
   MetaNetX MNXR92341

28. Stearoyl-UDP-glucosyltransferase monoglucosyl
   1,2-Diacyl-sn-glycerol (dioctadecanoyl, n-C18:0) + UDPglucose -> H+ + Monoglucosyl-1,2 distearoylglycerol + UDP  (cytosol)
   MetaNetX MNXR94335

29. Stearoyl-UDP-glucosyltransferase diglucosyl
   Monoglucosyl-1,2 distearoylglycerol + UDPglucose -> Diglucosyl-1,2 distearoylglycerol + H+ + UDP  (cytosol)
   MetaNetX MNXR80518

30. stearoyl-lipoteichoic acid synthesis (n=24), linked, unsubstituted, EC 2.7.8.12
   24 CDPglycerol + Diglucosyl-1,2 distearoylglycerol <-> 24 CMP + 24 H+ + Stearoyllipoteichoic acid (n=24), linked, unsubstituted  (cytosol)
   MetaNetX MNXR28748

31. Stearoyl-lipoteichoic acsd synthesis n=24 linked glucose substituted
   Stearoyllipoteichoic acid (n=24), linked, unsubstituted + 24 UDPglucose <-> 24 H+ + Stearoyllipoteichoic acid (n=24), linked, glucose substituted + 24 UDP  (cytosol)
   MetaNetX MNXR80536

32. Stearoyl-lipoteichoic acid synthesis n=24 unlinked D-alanine substituted
   24 D-alanine + 24 ATP + Stearoyllipoteichoic acid (n=24), linked, unsubstituted -> 24 AMP + 24 H2O + 24 Diphosphate + Stearoyllipoteichoic acid (n=24), linked, D-alanine substituted  (cytosol)
   Genes: SGC_RS14940
   MetaNetX MNXR28775

33. stearoyl-lipoteichoic acid synthesis (n=24), linked, N-acetylglucosamine substituted, EC 2.7.8.-
   Stearoyllipoteichoic acid (n=24), linked, unsubstituted + 24 UDP-N-acetyl-alpha-D-glucosamine(2-) <-> 24 H+ + Stearoyllipoteichoic acid (n=24), linked, N-acetyl-D-glucosamine + 24 UDP  (cytosol)
   Genes: SGC_RS15430
   MetaNetX MNXR67456

34. Tetradecanoyl-CoA(myristoyl)-glycerol-3-phosphate O-acyltransferase
   Glycerol 3-phosphate + Tetradecanoyl-CoA (n-C14:0CoA) <-> 1-tetradecanoyl-sn-glycerol 3-phosphate + CoA  (cytosol)
   Genes: SGC_RS10865 and SGC_RS03915
   MetaNetX MNXR28660

35. DTDP-4-Dehydrorhamnose 3, 5-Epimerase, EC 5.1.3.13
   dTDP-4-dehydro-6-deoxy-alpha-D-glucose(2-) -> dTDP-4-dehydro-6-deoxy-L-mannose(2-)  (cytosol)
   Genes: SGC_RS15455
   MetaNetX MNXR74752

36. anteisoheptadecanoyl-lipoteichoic acid synthesis (n=24), linked, unsubstituted, EC 2.7.8.12
   24 CDPglycerol + Diglucosyl-1,2 dianteisoheptadecanoylglycerol <-> Anteisoheptadecanoyllipoteichoic acid (n=24), linked, unsubstituted + 24 CMP + 24 H+  (cytosol)
   MetaNetX MNXR28750

37. Anteisoheptadecanoyl-lipoteichoic acid synthesis n=24 linked glucose substituted
   Anteisoheptadecanoyllipoteichoic acid (n=24), linked, unsubstituted + 24 UDPglucose <-> Anteisoheptadecanoyllipoteichoic acid (n=24), linked, glucose substituted + 24 H+ + 24 UDP  (cytosol)
   MetaNetX MNXR80538

38. Anteisoheptadecanoyl-lipoteichoic acid synthesis n=24 unlinked D-alanine substituted
   Anteisoheptadecanoyllipoteichoic acid (n=24), linked, unsubstituted + 24 D-alanine + 24 ATP -> Anteisoheptadecanoyllipoteichoic acid (n=24), linked, D-alanine substituted + 24 AMP + 24 H2O + 24 Diphosphate  (cytosol)
   Genes: SGC_RS14940
   MetaNetX MNXR28777

39. anteisoheptadecanoyl-lipoteichoic acid synthesis (n=24), linked, N-acetylglucosamine substituted, EC 2.7.8.-
   Anteisoheptadecanoyllipoteichoic acid (n=24), linked, unsubstituted + 24 UDP-N-acetyl-alpha-D-glucosamine(2-) <-> Anteisoheptadecanoyllipoteichoic acid (n=24), linked, N-acetyl-D-glucosamine + 24 H+ + 24 UDP  (cytosol)
   Genes: SGC_RS15430
   MetaNetX MNXR67458

40. Myristoyl-lipoteichoic acid synthesis n=24 unlinked D-alanine substituted
   24 D-alanine + 24 ATP + Myristoyllipoteichoic acid (n=24), linked, unsubstituted -> 24 AMP + 24 H2O + Myristoyllipoteichoic acid (n=24), linked, D-alanine substituted + 24 Diphosphate  (cytosol)
   Genes: SGC_RS14940
   MetaNetX MNXR94336

41. Palmitoyl-lipoteichoic acid synthesis n=24 unlinked D-alanine substituted
   24 D-alanine + 24 ATP + Palmitoyllipoteichoic acid (n=24), linked, unsubstituted -> 24 AMP + 24 H2O + Palmitoyllipoteichoic acid (n=24), linked, D-alanine substituted + 24 Diphosphate  (cytosol)
   Genes: SGC_RS14940
   MetaNetX MNXR28773

42. Anteisopentadecanoyl-lipoteichoic acid synthesis n=24 unlinked D-alanine substituted
   Anteisopentadecanoyllipoteichoic acid (n=24), linked, unsubstituted + 24 D-alanine + 24 ATP -> Anteisopentadecanoyllipoteichoic acid (n=24), linked, D-alanine substituted + 24 AMP + 24 H2O + 24 Diphosphate  (cytosol)
   Genes: SGC_RS14940
   MetaNetX MNXR80543

43. Isotetradecanoyl-lipoteichoic acid synthesis n=24 unlinked D-alanine substituted
   24 D-alanine + 24 ATP + Isotetradecanoyllipoteichoic acid (n=24), linked, unsubstituted -> 24 AMP + 24 H2O + Isotetradecanoyllipoteichoic acid (n=24), linked, D-alanine substituted + 24 Diphosphate  (cytosol)
   Genes: SGC_RS14940
   MetaNetX MNXR28778

44. Isopentadecanoyl-lipoteichoic acid synthesis n=24 unlinked D-alanine substituted
   24 D-alanine + 24 ATP + Isopentadecanoyllipoteichoic acid (n=24), linked, unsubstituted -> 24 AMP + 24 H2O + Isopentadecanoyllipoteichoic acid (n=24), linked, D-alanine substituted + 24 Diphosphate  (cytosol)
   Genes: SGC_RS14940
   MetaNetX MNXR28779

45. Isohexadecanoyl-lipoteichoic acid synthesis n=24 unlinked D-alanine substituted
   24 D-alanine + 24 ATP + Isohexadecanoyllipoteichoic acid (n=24), linked, unsubstituted -> 24 AMP + 24 H2O + Isohexadecanoyllipoteichoic acid (n=24), linked, D-alanine substituted + 24 Diphosphate  (cytosol)
   Genes: SGC_RS14940
   MetaNetX MNXR28781

46. myristoyl-lipoteichoic acid synthesis (n=24), linked, N-acetylglucosamine substituted, EC 2.7.8.-
   Myristoyllipoteichoic acid (n=24), linked, unsubstituted + 24 UDP-N-acetyl-alpha-D-glucosamine(2-) <-> 24 H+ + Myristoyllipoteichoic acid (n=24), linked, N-acetyl-D-glucosamine + 24 UDP  (cytosol)
   Genes: SGC_RS15430
   MetaNetX MNXR67455

47. palmitoyl-lipoteichoic acid synthesis (n=24), linked, N-acetylglucosamine substituted, EC 2.7.8.-
   Palmitoyllipoteichoic acid (n=24), linked, unsubstituted + 24 UDP-N-acetyl-alpha-D-glucosamine(2-) <-> 24 H+ + Palmitoyllipoteichoic acid (n=24), linked, N-acetyl-D-glucosamine + 24 UDP  (cytosol)
   Genes: SGC_RS15430
   MetaNetX MNXR67454

48. anteisopentadecanoyl-lipoteichoic acid synthesis (n=24), linked, N-acetylglucosamine substituted, EC 2.7.8.-
   Anteisopentadecanoyllipoteichoic acid (n=24), linked, unsubstituted + 24 UDP-N-acetyl-alpha-D-glucosamine(2-) <-> Anteisopentadecanoyllipoteichoic acid (n=24), linked, N-acetyl-D-glucosamine + 24 H+ + 24 UDP  (cytosol)
   Genes: SGC_RS15430
   MetaNetX MNXR67461

49. isotetradecanoyl-lipoteichoic acid synthesis (n=24), linked, N-acetylglucosamine substituted, EC 2.7.8.-
   Isotetradecanoyllipoteichoic acid (n=24), linked, unsubstituted + 24 UDP-N-acetyl-alpha-D-glucosamine(2-) <-> 24 H+ + Isotetradecanoyllipoteichoic acid (n=24), linked, N-acetyl-D-glucosamine + 24 UDP  (cytosol)
   Genes: SGC_RS15430
   MetaNetX MNXR67459

50. isopentadecanoyl-lipoteichoic acid synthesis (n=24), linked, N-acetylglucosamine substituted, EC 2.7.8.-
   Isopentadecanoyllipoteichoic acid (n=24), linked, unsubstituted + 24 UDP-N-acetyl-alpha-D-glucosamine(2-) <-> 24 H+ + Isopentadecanoyllipoteichoic acid (n=24), linked, N-acetyl-D-glucosamine + 24 UDP  (cytosol)
   Genes: SGC_RS15430
   MetaNetX MNXR67460

51. isohexadecanoyl-lipoteichoic acid synthesis (n=24), linked, N-acetylglucosamine substituted, EC 2.7.8.-
   Isohexadecanoyllipoteichoic acid (n=24), linked, unsubstituted + 24 UDP-N-acetyl-alpha-D-glucosamine(2-) <-> 24 H+ + Isohexadecanoyllipoteichoic acid (n=24), linked, N-acetyl-D-glucosamine + 24 UDP  (cytosol)
   Genes: SGC_RS15430
   MetaNetX MNXR67462

52. UDP-N-acetylenolpyruvoylglucosamine reductase, EC 1.1.1.158
   H+ + NADPH + UDP-N-acetyl-3-O-(1-carboxyvinyl)-D-glucosamine -> NADP+ + UDP-N-acetylmuramate  (cytosol)
   Genes: SGC_RS05595
   MetaNetX MNXR55988

53. UDP-N-acetylmuramoyl-L-alanine synthetase, EC 6.3.2.8
   L-alanine + ATP + UDP-N-acetylmuramate -> ADP + H+ + phosphate + UDP-N-acetylmuramoyl-L-alanine  (cytosol)
   Genes: SGC_RS12005
   MetaNetX MNXR55986

54. UDP-N-acetylmuramoyl-L-alanyl-D-glutamate synthetase, EC 6.3.2.9
   ATP + D-Glutamate + UDP-N-acetylmuramoyl-L-alanine -> ADP + H+ + phosphate + UDP-N-acetylmuramoyl-L-alanyl-D-glutamate  (cytosol)
   Genes: SGC_RS15255
   MetaNetX MNXR5205

55. UDP-N-acetylmuramoyl-L-alanyl-D-glutamyl-meso-2,6-diaminopimelate synthetase, EC 6.3.2.13
   meso-2,6-Diaminoheptanedioate + ATP + UDP-N-acetylmuramoyl-L-alanyl-D-glutamate -> ADP + H+ + phosphate + UDP-N-acetylmuramoyl-L-alanyl-D-gamma-glutamyl-meso-2,6-diaminopimelate  (cytosol)
   MetaNetX MNXR5186

56. UDP-N-acetylmuramoyl-L-alanyl-D-glutamyl-meso-2,6-diaminopimeloyl-D-alanyl-D-alanine synthetase, EC 6.3.2.15
   D-Alanyl-D-alanine + ATP + UDP-N-acetylmuramoyl-L-alanyl-D-gamma-glutamyl-meso-2,6-diaminopimelate -> ADP + H+ + phosphate + UDP-N-acetylmuramoyl-L-alanyl-D-glutamyl-meso-2,6-diaminopimeloyl-D-alanyl-D-alanine  (cytosol)
   MetaNetX MNXR5251

57. Undecaprenyl diphosphate synthase, EC 2.5.1.31
   Farnesyl diphosphate + 8 Isopentenyl diphosphate -> 8 Diphosphate + Undecaprenyl diphosphate  (cytosol)
   Genes: SGC_RS12520
   MetaNetX MNXR55990